One subsystem of AGORA2 Staphylococcus aureus subsp aureus 112808A, a genome-scale metabolic model of Staphylococcus aureus subsp aureus 112808A, version 2.01: 9 reactions and 14 genes.

- 2 Acetyl-CoA ⇌ Acetoacetyl-CoA + CoA in the cytosol. Acetyl Coenzyme A C-Acetyltransferase (EC 2.3.1.9), encoded by (M140OLGA_RS13725 or M140OLGA_RS06675 or M140OLGA_RS08285) or (M140OLGA_RS13725 or M140OLGA_RS06675). Rhea 21039; KEGG R00238; MetaNetX MNXR95194.
- chorismate + L-glutamine → anthranilate + L-glutamate + H+ + Pyruvate in the cytosol. anthranilate synthase (EC 4.1.3.27), encoded by 1137132.3.1794_1.peg or 1137132.3.1795_2.peg. MetaNetX MNXR32743.
- anthranilate + 5-Phospho-alpha-D-ribose 1-diphosphate → Diphosphate + N-(5-Phospho-D-ribosyl)anthranilate in the cytosol. anthranilate phosphoribosyltransferase (EC 2.4.2.18), encoded by 1137132.3.1796_5.peg. MetaNetX MNXR68365.
- N-(5-Phospho-D-ribosyl)anthranilate ⇌ 1-(2-Carboxyphenylamino)-1-deoxy-D-ribulose 5-phosphate in the cytosol. phosphoribosylanthranilate isomerase (EC 5.3.1.24), encoded by 1137132.3.1798_6.peg. MetaNetX MNXR4422.
- 1-(2-Carboxyphenylamino)-1-deoxy-D-ribulose 5-phosphate + H+ → C-(3-Indolyl)-glycerol 3-phosphate + CO2 + H2O in the cytosol. indole-3-glycerol-phosphate synthase (EC 4.1.1.48), encoded by 1137132.3.1797_9.peg. MetaNetX MNXR3091.
- C-(3-Indolyl)-glycerol 3-phosphate + L-serine → Glyceraldehyde 3-phosphate + H2O + L-tryptophan in the cytosol. tryptophan synthase (indoleglycerol phosphate) (EC 4.2.1.20), encoded by 1137132.3.1799_11.peg or 1137132.3.1800_10.peg. MetaNetX MNXR7565.
- C-(3-Indolyl)-glycerol 3-phosphate ⇌ Glyceraldehyde 3-phosphate + Indole in the cytosol. (1S,2R)-1-C-(indol-3-yl)glycerol 3-phosphate (EC 4.2.1.20), encoded by M140OLGA_RS13220 and M140OLGA_RS13225. MetaNetX MNXR9546.
- Indole + L-serine → H2O + L-tryptophan in the cytosol. tryptophan synthase (indole) (EC 4.2.1.122, 4.2.1.20), encoded by M140OLGA_RS13220 and M140OLGA_RS13225.
- chorismate + Ammonium → anthranilate + H2O + H+ + Pyruvate in the cytosol. anthranilate synthase 2 (EC 4.1.3.27), encoded by M140OLGA_RS13200 and M140OLGA_RS13195. MetaNetX MNXR81688.

Genes: M140OLGA_RS13725, M140OLGA_RS06675, M140OLGA_RS08285, 1137132.3.1796_5.peg, 1137132.3.1794_1.peg, 1137132.3.1795_2.peg, M140OLGA_RS13200, M140OLGA_RS13195, 1137132.3.1797_9.peg, 1137132.3.1798_6.peg, 1137132.3.1799_11.peg, 1137132.3.1800_10.peg, M140OLGA_RS13220, M140OLGA_RS13225

Subsystem: Tryptophan metabolism